One subsystem of 1806053.29 (emmamglass/PATHGENN), a genome-scale metabolic model of Corynebacterium diphtheriae bv. mitis: 18 reactions and 26 genes.
The model file names no subsystems; reactions are grouped by the subsystem or pathway that their identifiers have in BiGG, VMH, KEGG or MetaCyc, so a group may be only a fragment of its pathway.
The model names genes by KEGG entries, such as ptp:RCA23_c30470. These are probably homologs, not this organism's own genes.

1. Shikimate 5-Dehydrogenase, EC 1.1.1.25, 1.1.1.282
   Shikimate + NADP ⇌ 3-Dehydroshikimate + NADPH + H+  (cytosol)
   Genes: ptp:RCA23_c30470 or cdi:DIP1347 or cdz:CD31A_1013

2. 3-DEHYDROQUINATE-DEHYDRATASE-RXN, EC 4.2.1.10
   5-Dehydroquinate ⇌ H2O + 3-Dehydroshikimate  (cytosol)
   Genes: cdi:DIP1342

3. L-Arogenate hydro-lyase (decarboxylating), EC 4.2.1.51, 4.2.1.91
   Pretyrosine + H+ → H2O + CO2 + L-Phenylalanine  (cytosol)
   Genes: chro:CXB49_20960 or pfe:PSF113_2563 or cdd:CDCE8392_2137 or cun:Cul210932_2191

4. ATP:shikimate 3-phosphotransferase, EC 2.7.1.71
   ATP + Shikimate ⇌ 3-phosphoshikimate + ADP + H+  (cytosol)
   Genes: cdd:CDCE8392_1245

5. 3-Phosphoshikimate 1-Carboxyvinyltransferase, EC 2.5.1.19
   Phosphoenolpyruvate + 3-phosphoshikimate → Phosphate + 5-O--1-Carboxyvinyl-3-phosphoshikimate  (cytosol)
   Genes: cdi:DIP0706

6. Chorismate Synthase, EC 4.2.3.5
   5-O--1-Carboxyvinyl-3-phosphoshikimate → Phosphate + Chorismate  (cytosol)
   Genes: cdd:CDCE8392_1246 or brv:CFK39_00005

7. ANS, EC 4.1.3.27
   L-Glutamine + Chorismate → Pyruvate + L-Glutamate + H+ + Anthranilate  (cytosol)
   Genes: cdv:CDVA01_2168 or cdi:DIP2353 or cdz:CD31A_2374

8. ANPRT, EC 2.4.2.18
   Anthranilate + PRPP → N-5-phosphoribosyl-anthranilate + PPi + H+  (cytosol)
   Genes: daa:AKL17_1428 or cdh:CDB402_2212

9. Pra Isomerase, EC 5.3.1.24
   N-5-phosphoribosyl-anthranilate ⇌ 1-(2-carboxyphenylamino)-1-deoxyribulose 5-phosphate  (cytosol)
   Genes: cdz:CD31A_2377

10. 1-(2-Carboxyphenylamino)-1-deoxy-D-ribulose-5-phosphate, EC 4.1.1.48
   1-(2-carboxyphenylamino)-1-deoxyribulose 5-phosphate + H+ → Indoleglycerol phosphate + H2O + CO2  (cytosol)
   Genes: cde:CDHC02_1442 or cdz:CD31A_2377

11. (1S,2R)-1-C-(Indol-3-Yl)Glycerol 3-Phosphate D-Glyceraldehyde-3-Phosphate-Lyase, EC 4.1.2.8, 4.2.1.20
   Indoleglycerol phosphate ⇌ indol + Glyceraldehyde3-phosphate  (cytosol)
   Genes: cdr:CDHC03_2248 or cdp:CD241_2231 or cdz:CD31A_2381

12. L-Serine hydro-lyase (adding indoleglycerol-phosphate), EC 4.2.1.122, 4.2.1.20
   L-Serine + indol → L-Tryptophan + H2O  (cytosol)
   Genes: cdr:CDHC03_2248 or cdp:CD241_2231 or cdz:CD31A_2381

13. Chorismate Pyruvate-Lyase (Amino-Accepting; Anthranilate-Forming), EC 4.1.3.27
   NH3 + Chorismate → H2O + Pyruvate + H+ + Anthranilate  (cytosol)
   Genes: cdv:CDVA01_2168 or cdi:DIP2353 or cdz:CD31A_2374

14. Chorismate Mutase, EC 5.4.99.5
   Chorismate → Prephenate  (cytosol)
   Genes: cdi:DIP0834

15. Prephenate Dehydratase, EC 4.2.1.51, 4.2.1.91
   Prephenate + H+ → H2O + CO2 + Phenylpyruvate  (cytosol)
   Genes: chro:CXB49_20960 or pfe:PSF113_2563 or cdd:CDCE8392_2137 or cun:Cul210932_2191

16. Prephenate Dehydrogenase, EC 1.3.1.12
   NAD + Prephenate → NADH + CO2 + p-hydroxyphenylpyruvate  (cytosol)
   Genes: cdd:CDCE8392_0200

17. Dahpsyn-Rxn.N, EC 2.5.1.54, 4.1.2.15
   H2O + Phosphoenolpyruvate + D-Erythrose4-phosphate → Phosphate + DAHP  (cytosol)
   Genes: cdh:CDB402_1520

18. 3-Dehydroquinate-Synthase-Rxn.D, EC 4.2.3.4
   DAHP → 5-Dehydroquinate + Phosphate  (cytosol)
   Genes: cde:CDHC02_1248

Genes: cde:CDHC02_1248, ptp:RCA23_c30470, cdi:DIP1347, cdz:CD31A_1013, daa:AKL17_1428, cdh:CDB402_2212, cdi:DIP1342, cde:CDHC02_1442, cdz:CD31A_2377, chro:CXB49_20960, pfe:PSF113_2563, cdd:CDCE8392_2137, cun:Cul210932_2191, cdv:CDVA01_2168, cdi:DIP2353, cdz:CD31A_2374, cdd:CDCE8392_1246, brv:CFK39_00005, cdd:CDCE8392_1245, cdr:CDHC03_2248, cdp:CD241_2231, cdz:CD31A_2381, cdi:DIP0834, cdd:CDCE8392_0200, cdh:CDB402_1520, cdi:DIP0706

Subsystem: Phenylalanine, tyrosine and tryptophan biosynthesis